Reactions with no subsystem in Bartonella bacilliformis KC583 (part 2 of 2)
Subsystem of KBase model GCF_000015445.1, a genome-scale metabolic model of Bartonella bacilliformis KC583. It holds 176 reactions and 132 genes.

81. 15-methyl-3-oxo-hexa-decanoyl-ACP:NADP+ oxidoreductase (rxn05405_c0), EC 1.1.1.0
   NADPH + H+ + 15-methyl-3-oxo-hexa-decanoyl-ACP ⇌ NADP + 15-methyl-3-hydroxy-hexa-decanoyl-ACP  (cytosol)
   Genes: fabG

82. 15-methyl-3-hydroxy-hexa-decanoyl-ACP hydro-lyase (rxn05406_c0), EC 4.2.1.0
   15-methyl-3-hydroxy-hexa-decanoyl-ACP → H2O + 15-methyl-trans-hexa-dec-2-enoyl-ACP  (cytosol)

83. 15-methyl-trans-hexa-dec-2-enoyl-ACP:NAD+ oxidoreductase (A-specific) (rxn05444_c0), EC 1.3.1.0
   NADH + H+ + 15-methyl-trans-hexa-dec-2-enoyl-ACP → NAD + 15-methyl-hexa-decanoyl-ACP  (cytosol)
   Genes: fabI and fabI

84. 4-methyl-3-oxo-pentanoyl-ACP:NADP+ oxidoreductase (rxn05410_c0), EC 1.1.1.0
   NADPH + H+ + 4-methyl-3-oxo-pentanoyl-ACP ⇌ NADP + 4-methyl-3-hydroxy-pentanoyl-ACP  (cytosol)
   Genes: fabG

85. 4-methyl-3-oxo-hexanoyl-ACP:NADP+ oxidoreductase (rxn05360_c0), EC 1.1.1.0
   NADPH + H+ + 4-methyl-3-oxo-hexanoyl-ACP ⇌ NADP + 4-methyl-3-hydroxy-hexanoyl-ACP  (cytosol)
   Genes: fabG

86. 4-methyl-3-hydroxy-hexanoyl-ACP hydro-lyase (rxn05361_c0), EC 4.2.1.0
   4-methyl-3-hydroxy-hexanoyl-ACP → H2O + 4-methyl-trans-hex-2-enoyl-ACP  (cytosol)

87. 4-methyl-trans-hex-2-enoyl-ACP:NAD+ oxidoreductase (A-specific) (rxn05433_c0), EC 1.3.1.0
   NADH + H+ + 4-methyl-trans-hex-2-enoyl-ACP → NAD + 4-methyl-hexanoyl-ACP  (cytosol)
   Genes: fabI and fabI

88. 4-methyl-hexanoyl-ACP:malonyl-[acyl-carrier-protein] C-acyltransferase (decarboxylating) (rxn05363_c0), EC 2.3.1.0
   Malonyl-acyl-carrierprotein- + 4-methyl-hexanoyl-ACP → CO2 + ACP + 6-methyl-3-oxo-octanoyl-ACP  (cytosol)
   Genes: BARBAKC583_RS03085 and fabF and BARBAKC583_RS02985

89. 6-methyl-3-oxo-octanoyl-ACP:NADP+ oxidoreductase (rxn05364_c0), EC 1.1.1.0
   NADPH + H+ + 6-methyl-3-oxo-octanoyl-ACP ⇌ NADP + 6-methyl-3-hydroxy-octanoyl-ACP  (cytosol)
   Genes: fabG

90. 6-methyl-3-hydroxy-octanoyl-ACP hydro-lyase (rxn05365_c0), EC 4.2.1.0
   6-methyl-3-hydroxy-octanoyl-ACP → H2O + 6-methyl-trans-oct-2-enoyl-ACP  (cytosol)

91. 6-methyl-trans-oct-2-enoyl-ACP:NAD+ oxidoreductase (A-specific) (rxn05434_c0), EC 1.3.1.0
   NADH + H+ + 6-methyl-trans-oct-2-enoyl-ACP → NAD + 6-methyl-octanoyl-ACP  (cytosol)
   Genes: fabI and fabI

92. 6-methyl-octanoyl-ACP:malonyl-[acyl-carrier-protein] C-acyltransferase (decarboxylating) (rxn05367_c0), EC 2.3.1.0
   Malonyl-acyl-carrierprotein- + 6-methyl-octanoyl-ACP → CO2 + ACP + 8-methyl-3-oxo-decanoyl-ACP  (cytosol)
   Genes: BARBAKC583_RS03085 and fabF and BARBAKC583_RS02985

93. 8-methyl-3-oxo-decanoyl-ACP:NADP+ oxidoreductase (rxn05368_c0), EC 1.1.1.0
   NADPH + H+ + 8-methyl-3-oxo-decanoyl-ACP ⇌ NADP + 8-methyl-3-hydroxy-decanoyl-ACP  (cytosol)
   Genes: fabG

94. 8-methyl-3-hydroxy-decanoyl-ACP hydro-lyase (rxn05369_c0), EC 4.2.1.0
   8-methyl-3-hydroxy-decanoyl-ACP → H2O + 8-methyl-trans-dec-2-enoyl-ACP  (cytosol)

95. 8-methyl-trans-dec-2-enoyl-ACP:NAD+ oxidoreductase (A-specific) (rxn05435_c0), EC 1.3.1.0
   NADH + H+ + 8-methyl-trans-dec-2-enoyl-ACP → NAD + 8-methyl-decanoyl-ACP  (cytosol)
   Genes: fabI and fabI

96. 8-methyl-decanoyl-ACP:malonyl-[acyl-carrier-protein] C-acyltransferase (decarboxylating) (rxn05371_c0), EC 2.3.1.0
   Malonyl-acyl-carrierprotein- + 8-methyl-decanoyl-ACP → CO2 + ACP + 10-methyl-3-oxo-dodecanoyl-ACP  (cytosol)
   Genes: BARBAKC583_RS03085 and fabF and BARBAKC583_RS02985

97. 10-methyl-3-oxo-dodecanoyl-ACP:NADP+ oxidoreductase (rxn05372_c0), EC 1.1.1.0
   NADPH + H+ + 10-methyl-3-oxo-dodecanoyl-ACP ⇌ NADP + 10-methyl-3-hydroxy-dodecanoyl-ACP  (cytosol)
   Genes: fabG

98. 10-methyl-3-hydroxy-dodecanoyl-ACP hydro-lyase (rxn05373_c0), EC 4.2.1.0
   10-methyl-3-hydroxy-dodecanoyl-ACP → H2O + 10-methyl-trans-dodec-2-enoyl-ACP  (cytosol)

99. 10-methyl-trans-dodec-2-enoyl-ACP:NAD+ oxidoreductase (A-specific) (rxn05436_c0), EC 1.3.1.0
   NADH + H+ + 10-methyl-trans-dodec-2-enoyl-ACP → NAD + 10-methyl-dodecanoyl-ACP  (cytosol)
   Genes: fabI and fabI

100. 10-methyl-dodecanoyl-ACP:malonyl-[acyl-carrier-protein] C-acyltransferase (decarboxylating) (rxn05375_c0), EC 2.3.1.0
   Malonyl-acyl-carrierprotein- + 10-methyl-dodecanoyl-ACP → CO2 + ACP + 12-methyl-3-oxo-tetra-decanoyl-ACP  (cytosol)
   Genes: BARBAKC583_RS03085 and fabF and BARBAKC583_RS02985

101. 12-methyl-3-oxo-tetra-decanoyl-ACP:NADP+ oxidoreductase (rxn05376_c0), EC 1.1.1.0
   NADPH + H+ + 12-methyl-3-oxo-tetra-decanoyl-ACP ⇌ NADP + 12-methyl-3-hydroxy-tetra-decanoyl-ACP  (cytosol)
   Genes: fabG

102. 12-methyl-3-hydroxy-tetra-decanoyl-ACP hydro-lyase (rxn05377_c0), EC 4.2.1.0
   12-methyl-3-hydroxy-tetra-decanoyl-ACP → H2O + 12-methyl-trans-tetra-dec-2-enoyl-ACP  (cytosol)

103. 12-methyl-trans-tetra-dec-2-enoyl-ACP:NAD+ oxidoreductase (A-specific) (rxn05437_c0), EC 1.3.1.0
   NADH + H+ + 12-methyl-trans-tetra-dec-2-enoyl-ACP → NAD + 12-methyl-tetra-decanoyl-ACP  (cytosol)
   Genes: fabI and fabI

104. 12-methyl-tetra-decanoyl-ACP:malonyl-[acyl-carrier-protein] C-acyltransferase (decarboxylating) (rxn05379_c0), EC 2.3.1.0
   Malonyl-acyl-carrierprotein- + 12-methyl-tetra-decanoyl-ACP → CO2 + ACP + 14-methyl-3-oxo-hexa-decanoyl-ACP  (cytosol)
   Genes: BARBAKC583_RS03085 and fabF and BARBAKC583_RS02985

105. 14-methyl-3-oxo-hexa-decanoyl-ACP:NADP+ oxidoreductase (rxn05380_c0), EC 1.1.1.0
   NADPH + H+ + 14-methyl-3-oxo-hexa-decanoyl-ACP ⇌ NADP + 14-methyl-3-hydroxy-hexa-decanoyl-ACP  (cytosol)
   Genes: fabG

106. 14-methyl-3-hydroxy-hexa-decanoyl-ACP hydro-lyase (rxn05381_c0), EC 4.2.1.0
   14-methyl-3-hydroxy-hexa-decanoyl-ACP → H2O + 14-methyl-trans-hexa-dec-2-enoyl-ACP  (cytosol)

107. 14-methyl-trans-hexa-dec-2-enoyl-ACP:NAD+ oxidoreductase (A-specific) (rxn05438_c0), EC 1.3.1.0
   NADH + H+ + 14-methyl-trans-hexa-dec-2-enoyl-ACP → NAD + 14-methyl-hexa-decanoyl-ACP  (cytosol)
   Genes: fabI and fabI

108. DNA replication (rxn13783_c0)
   → DNA replication  (cytosol)
   Genes: parE and dnaA and ssb and BARBAKC583_RS06025 and BARBAKC583_RS04505 and dnaE and gyrB and dnaN and ligA and holA and BARBAKC583_RS04010 and gyrA and topA and BARBAKC583_RS00540 and dnaG and parC

109. aminopeptidase (rxn12637_c0), EC 3.4.13.18
   H2O + gly-asp-L ⇌ Glycine + L-Aspartate  (cytosol)
   Genes: map or pepN or BARBAKC583_RS06160

110. Gly-Phe aminopeptidase (rxn12846_c0), EC 3.4.11.2
   H2O + Gly-Phe ⇌ Glycine + L-Phenylalanine  (cytosol)
   Genes: map or pepN or BARBAKC583_RS06160

111. aminopeptidase (rxn12641_c0), EC 3.4.13.18
   H2O + L-alanylglycine ⇌ Glycine + L-Alanine  (cytosol)
   Genes: map or pepN or BARBAKC583_RS06160

112. Gly-Try aminopeptidase (rxn12847_c0), EC 3.4.11.2
   H2O + Gly-Tyr ⇌ Glycine + L-Tyrosine  (cytosol)
   Genes: map or pepN or BARBAKC583_RS06160

113. aminopeptidase (rxn12646_c0), EC 3.4.13.18
   H2O + Gly-Gln ⇌ Glycine + L-Glutamine  (cytosol)
   Genes: map or pepN or BARBAKC583_RS06160

114. Gly-Cys aminopeptidase (rxn12844_c0), EC 3.4.11.2
   H2O + Gly-Cys ⇌ Glycine + L-Cysteine  (cytosol)
   Genes: map or pepN or BARBAKC583_RS06160

115. methionyl aminopeptidase (rxn12634_c0)
   H2O + gly-glu-L ⇌ L-Glutamate + Glycine  (cytosol)
   Genes: map or pepN or BARBAKC583_RS06160

116. 10-Formyltetrahydrofolate:L-glutamate ligase (ADP-forming) (rxn01210_c0), EC 6.3.2.12, 6.3.2.17
   ATP + L-Glutamate + 10-Formyltetrahydrofolate → ADP + Phosphate + H+ + 10-Formyl-THF-L-glutamate  (cytosol)
   Genes: BARBAKC583_RS06580
   KEGG R01654

117. methionyl aminopeptidase (rxn12640_c0)
   H2O + ala-L-glu-L ⇌ L-Glutamate + L-Alanine  (cytosol)
   Genes: map or pepN or BARBAKC583_RS06160

118. 4-Hydroxy-L-glutamate:2-oxoglutarate aminotransferase (rxn02339_c0), EC 2.6.1.23
   2-Oxoglutarate + 4-Hydroxy-L-glutamate ⇌ L-Glutamate + 4-Hydroxy-2-oxoglutarate  (cytosol)
   Genes: BARBAKC583_RS04725
   KEGG R03266

119. methionyl aminopeptidase (rxn12644_c0)
   H2O + ala-L-Thr-L ⇌ L-Alanine + L-Threonine  (cytosol)
   Genes: map or pepN or BARBAKC583_RS06160

120. aminopeptidase (rxn12639_c0), EC 3.4.13.18
   H2O + Ala-Gln ⇌ L-Alanine + L-Glutamine  (cytosol)
   Genes: map or pepN or BARBAKC583_RS06160

121. aminopeptidase (rxn12633_c0), EC 3.4.13.18
   H2O + ala-L-asp-L ⇌ L-Alanine + L-Aspartate  (cytosol)
   Genes: map or pepN or BARBAKC583_RS06160

122. aminopeptidase (rxn12642_c0), EC 3.4.13.18
   H2O + Ala-His ⇌ L-Alanine + L-Histidine  (cytosol)
   Genes: map or pepN or BARBAKC583_RS06160

123. methionyl aminopeptidase (rxn12636_c0)
   H2O + H+ + met-L-ala-L ⇌ L-Alanine + L-Methionine  (cytosol)
   Genes: map or pepN or BARBAKC583_RS06160

124. aminopeptidase (rxn12635_c0), EC 3.4.13.18
   H2O + Gly-Met ⇌ Glycine + L-Methionine  (cytosol)
   Genes: map or pepN or BARBAKC583_RS06160

125. Gly-Leu aminopeptidase (rxn12845_c0), EC 3.4.11.2
   H2O + Gly-Leu ⇌ Glycine + L-Leucine  (cytosol)
   Genes: map or pepN or BARBAKC583_RS06160

126. methionyl aminopeptidase (rxn12645_c0)
   H2O + gly-asn-L ⇌ Glycine + L-Asparagine  (cytosol)
   Genes: map or pepN or BARBAKC583_RS06160

127. Threonine dehydrogenase (rxn13143_c0)
   NADH + Acetate + Glycine + 2 H+ → H2O + NAD + L-Threonine  (cytosol)

128. para-aminobenzoate synthetase component II (rxn11258_c0)
   L-Glutamine + Chorismate → Pyruvate + L-Glutamate + H+ + ABEE  (cytosol)

129. 2-Acetolactate pyruvate-lyase (carboxylating) (rxn02185_c0), EC 2.2.1.6
   Pyruvate + 2-Hydroxyethyl-ThPP → TPP + ALCTT  (cytosol)
   KEGG R03050

130. 2-Acetolactate methylmutase (rxn02187_c0), EC 5.4.99.3
   ALCTT ⇌ 2-Oxo-3-hydroxyisovalerate  (cytosol)
   Genes: ilvC
   KEGG R03052

131. NAD kinase (dTTP) (rxn10060_c0), EC 2.7.1.23
   NAD + TTP ⇌ NADP + H+ + dTDP  (cytosol)
   Genes: BARBAKC583_RS02940

132. methionyl aminopeptidase (rxn12638_c0)
   H2O + gly-pro-L → Glycine + L-Proline  (cytosol)
   Genes: map or pepN or BARBAKC583_RS06160

133. NCAIR synthetase and NCAIR mutase (rxn05229_c0)
   ATP + H2CO3 + AIR → ADP + Phosphate + H+ + 5'-Phosphoribosyl-4-carboxy-5-aminoimidazole  (cytosol)
   Genes: BARBAKC583_RS01015 and purE

134. 14-methyl-trans-pentadec-2-enoyl-ACP:NAD+ oxidoreductase (A-specific) (rxn05450_c0), EC 1.3.1.0
   NADH + H+ + 14-methyl-trans-pentadec-2-enoyl-ACP → NAD + 14-methyl-pentadecanoyl-ACP  (cytosol)
   Genes: fabI and fabI

135. 4-amino-5-hydroxymethyl-2-methylpyrimidine synthetase (rxn09997_c0)
   H2O + AIR ⇌ 0.5 O2 + Phosphate + H+ + Glycolaldehyde + Toxopyrimidine  (cytosol)
   Genes: thiC

136. Acetyl-CoA:carbon-dioxide ligase (ADP-forming) (rxn06673_c0), EC 6.4.1.2
   Acetyl-CoA + Carboxybiotin-carboxyl-carrier protein → Malonyl-CoA + Holo-[carboxylase]  (cytosol)
   Genes: BARBAKC583_RS00210 and accD
   KEGG R04386

137. 10-methyl-trans-undec-2-enoyl-ACP:NAD+ oxidoreductase (A-specific) (rxn05448_c0), EC 1.3.1.0
   NADH + H+ + 10-methyl-trans-undec-2-enoyl-ACP → NAD + 10-methyl-undecanoyl-ACP  (cytosol)
   Genes: fabI and fabI

138. 10-methyl-undecanoyl-ACP:malonyl-[acyl-carrier-protein] C-acyltransferase (decarboxylating) (rxn05425_c0), EC 2.3.1.0
   Malonyl-acyl-carrierprotein- + 10-methyl-undecanoyl-ACP → CO2 + ACP + 12-methyl-3-oxo-tridecanoyl-ACP  (cytosol)
   Genes: BARBAKC583_RS03085 and fabF and BARBAKC583_RS02985

139. 12-methyl-3-oxo-tridecanoyl-ACP:NADP+ oxidoreductase (rxn05426_c0), EC 1.1.1.0
   NADPH + H+ + 12-methyl-3-oxo-tridecanoyl-ACP ⇌ NADP + 12-methyl-3-hydroxy-tridecanoyl-ACP  (cytosol)
   Genes: fabG

140. 6-methyl-trans-hept-2-enoyl-ACP:NAD+ oxidoreductase (A-specific) (rxn05446_c0), EC 1.3.1.0
   NADH + H+ + 6-methyl-trans-hept-2-enoyl-ACP → NAD + 6-methyl-heptanoyl-ACP  (cytosol)
   Genes: fabI and fabI

141. 6-methyl-heptanoyl-ACP:malonyl-[acyl-carrier-protein] C-acyltransferase (decarboxylating) (rxn05417_c0), EC 2.3.1.0
   Malonyl-acyl-carrierprotein- + 6-methyl-heptanoyl-ACP → CO2 + ACP + 8-methyl-3-oxo-nonanoyl-ACP  (cytosol)
   Genes: BARBAKC583_RS03085 and fabF and BARBAKC583_RS02985

142. 8-methyl-3-oxo-nonanoyl-ACP:NADP+ oxidoreductase (rxn05418_c0), EC 1.1.1.0
   NADPH + H+ + 8-methyl-3-oxo-nonanoyl-ACP ⇌ NADP + 8-methyl-3-hydroxy-nonanoyl-ACP  (cytosol)
   Genes: fabG

143. guanylate kinase (GMP:dATP) (rxn09562_c0)
   H+ + dATP + GMP ⇌ GDP + dADP  (cytosol)
   Genes: gmk

144. RNA transcription (rxn13784_c0)
   → RNA transcription  (cytosol)
   Genes: rpoC and trmD and BARBAKC583_RS04855 and rpoD and rnc and nusA and rnpA and rpoB and BARBAKC583_RS03510

145. aldehyde dehydrogenase (aminoacetaldehyde, NAD) (rxn05735_c0)
   H2O + NAD + Aminoacetaldehyde → NADH + Glycine + 2 H+  (cytosol)
   Genes: BARBAKC583_RS01400

146. aminopeptidase (rxn12643_c0), EC 3.4.13.18
   H2O + Ala-Leu → L-Alanine + L-Leucine  (cytosol)
   Genes: map or pepN or BARBAKC583_RS06160

147. 2-octaprenyl-6-methoxyphenol hydroxylase (rxn12224_c0)
   O2 + 2-Octaprenyl-6-methoxyphenol → H2O + 2-Octaprenyl-6-methoxy-1,4-benzoquinone  (cytosol)
   Genes: BARBAKC583_RS03985

148. Protein biosynthesis (rxn13782_c0)
   → Protein biosynthesis  (cytosol)
   Genes: rpsQ and rpmB and rplF and rpsO and rpsG and BARBAKC583_RS03235 and rplR and rpmD and rplL and rpmH and gltX and leuS and rplX and fmt and BARBAKC583_RS03165 and rpsJ and rpsK and BARBAKC583_RS03330 and rplO and rplB and rplM and rpmF and trpS and ileS and rplB and pheT and tyrS and rpsR and rpsL and rpsH and serS and rpsP and rpsM and rplE and rplI and rplC and rpsS and hisS and gatC and rpmE and BARBAKC583_RS03400 and rpmA and rpsB and cysS and BARBAKC583_RS01830 and rpsS and rpsE and rplP and rpsU and rpsT and rplD and alaS and rplA and rplT and rplV and gatA and metG and rplU and rplX and rpmC and rplP and rpsG and rplV and rpmI and rplQ and rplN and thrS and rpsD and pheS and BARBAKC583_RS00830 and rplC and rplS and rplJ and rpmG and argS and rpsQ and rpsL and rpsI and rpsC and rplN and rplD and glyS and gatB and rpsC and rpsN and rpmC and rpsJ and rpsF and aspS

149. 3-Oxooctodecanoyl-ACP:malonyl-[acyl-carrier-protein] C-acyltransferase (decarboxylating) (rxn05460_c0), EC 2.3.1.0
   hexadecanoyl-acp + Malonyl-acyl-carrierprotein- → CO2 + ACP + 3-Oxooctodecanoyl-ACP  (cytosol)
   Genes: BARBAKC583_RS03085 and fabF and BARBAKC583_RS02985

150. 3-Hydroxyoctodecanoyl-ACP:NADP+ oxidoreductase (rxn05461_c0), EC 1.1.1.0
   NADPH + H+ + 3-Oxooctodecanoyl-ACP ⇌ NADP + 3-Hydroxyoctodecanoyl-ACP  (cytosol)
   Genes: fabG

151. rxn04132 (rxn04132_c0)
   H2O + 5-Hydroxyisourate → CO2 + H+ + (R)-Allantoin  (cytosol)
   KEGG R06063

152. 4-methyl-trans-pent-2-enoyl-ACP:NAD+ oxidoreductase (A-specific) (rxn05445_c0), EC 1.3.1.0
   NADH + H+ + 4-methyl-trans-pent-2-enoyl-ACP → NAD + 4-methyl-pentanoyl-ACP  (cytosol)
   Genes: fabI and fabI

153. 4-methyl-pentanoyl-ACP:malonyl-[acyl-carrier-protein] C-acyltransferase (decarboxylating) (rxn05413_c0), EC 2.3.1.0
   Malonyl-acyl-carrierprotein- + 4-methyl-pentanoyl-ACP → CO2 + ACP + 6-methyl-3-oxo-heptanoyl-ACP  (cytosol)
   Genes: BARBAKC583_RS03085 and fabF and BARBAKC583_RS02985

154. 6-methyl-3-oxo-heptanoyl-ACP:NADP+ oxidoreductase (rxn05414_c0), EC 1.1.1.0
   NADPH + H+ + 6-methyl-3-oxo-heptanoyl-ACP ⇌ NADP + 6-methyl-3-hydroxy-heptanoyl-ACP  (cytosol)
   Genes: fabG

155. 12-methyl-trans-tridec-2-enoyl-ACP:NAD+ oxidoreductase (A-specific) (rxn05449_c0), EC 1.3.1.0
   NADH + H+ + 12-methyl-trans-tridec-2-enoyl-ACP → NAD + 12-methyl-tridecanoyl-ACP  (cytosol)
   Genes: fabI and fabI

156. 12-methyl-tridecanoyl-ACP:malonyl-[acyl-carrier-protein] C-acyltransferase (decarboxylating) (rxn05429_c0), EC 2.3.1.0
   Malonyl-acyl-carrierprotein- + 12-methyl-tridecanoyl-ACP → CO2 + ACP + 14-methyl-3-oxo-pentadecanoyl-ACP  (cytosol)
   Genes: BARBAKC583_RS03085 and fabF and BARBAKC583_RS02985

157. 14-methyl-3-oxo-pentadecanoyl-ACP:NADP+ oxidoreductase (rxn05430_c0), EC 1.1.1.0
   NADPH + H+ + 14-methyl-3-oxo-pentadecanoyl-ACP ⇌ NADP + 14-methyl-3-hydroxy-pentadecanoyl-ACP  (cytosol)
   Genes: fabG

158. glycerol-3-phosphate: acyl-coa acyltransferase (16:0) (rxn10202_c0), EC 2.3.1.15
   H+ + Glycerol-3-phosphate + Palmitoyl-CoA → CoA + 1-hexadecanoyl-sn-glycerol 3-phosphate  (cytosol)
   Genes: plsY and plsX

159. palmitoyl-1-acylglycerol-3-phosphate O-acyltransferase (rxn10211_c0), EC 2.3.1.51
   Palmitoyl-CoA + 1-hexadecanoyl-sn-glycerol 3-phosphate → CoA + 1,2-dihexadecanoyl-sn-glycerol 3-phosphate  (cytosol)
   Genes: BARBAKC583_RS00225

160. D-glucose-6-phosphate aldose-ketose-isomerase (rxn00558_c0), EC 5.3.1.9
   D-glucose-6-phosphate ⇌ D-fructose-6-phosphate  (cytosol)
   Genes: pgi
   KEGG R00771

161. Dihydrolipoamide:NAD+ oxidoreductase (rxn01241_c0), EC 1.8.1.4
   NAD + Dihydrolipoamide ⇌ NADH + H+ + Lipoamide  (cytosol)
   Genes: lpdA or lpdA
   KEGG R01698

162. 8-methyl-trans-non-2-enoyl-ACP:NAD+ oxidoreductase (A-specific) (rxn05447_c0), EC 1.3.1.0
   NADH + H+ + 8-methyl-trans-non-2-enoyl-ACP → NAD + 8-methyl-nonanoyl-ACP  (cytosol)
   Genes: fabI and fabI

163. 8-methyl-nonanoyl-ACP:malonyl-[acyl-carrier-protein] C-acyltransferase (decarboxylating) (rxn05421_c0), EC 2.3.1.0
   Malonyl-acyl-carrierprotein- + 8-methyl-nonanoyl-ACP → CO2 + ACP + 10-methyl-3-oxo-undecanoyl-ACP  (cytosol)
   Genes: BARBAKC583_RS03085 and fabF and BARBAKC583_RS02985

164. 10-methyl-3-oxo-undecanoyl-ACP:NADP+ oxidoreductase (rxn05422_c0), EC 1.1.1.0
   NADPH + H+ + 10-methyl-3-oxo-undecanoyl-ACP ⇌ NADP + 10-methyl-3-hydroxy-undecanoyl-ACP  (cytosol)
   Genes: fabG

165. rxn04133 (rxn04133_c0)
   H2O + 5-Hydroxyisourate → CO2 + H+ + Allantoin  (cytosol)
   KEGG R06064

166. trans-Octodec-2-enoyl-ACP:NAD+ oxidoreductase (A-specific) (rxn05464_c0), EC 1.3.1.0
   NADH + H+ + trans-Octodec-2-enoyl-ACP → NAD + Octodecanoyl-ACP  (cytosol)
   Genes: fabI and fabI

167. (S)-2-Aceto-2-hydroxybutanoate pyruvate-lyase (carboxylating) (rxn03194_c0), EC 2.2.1.6
   2-Oxobutyrate + 2-Hydroxyethyl-ThPP → TPP + 2-Aceto-2-hydroxybutanoate  (cytosol)
   KEGG R04673

168. L-serine:NAD+ oxidoreductase (deaminating) (rxn00419_c0), EC 1.4.1.7
   NADH + NH3 + H+ + Hydroxypyruvate → H2O + NAD + L-Serine  (cytosol)
   KEGG R00581

169. rxn12060 (rxn12060_c0)
   2 S-Adenosyl-homocysteine + 2 H+ + Theophylline → 2 S-Adenosyl-L-methionine + XAN  (cytosol)
   KEGG R08410

170. Spermidine synthase (rxn13085_c0)
   S-Adenosyl-L-methionine + Putrescine → CO2 + 5-Methylthioadenosine + Spermidine  (cytosol)

171. S-Adenosyl-L-methionine hydrolase (rxn00125_c0), EC 3.3.1.2
   H+ + 5-Methylthioadenosine + L-Homoserine → H2O + S-Adenosyl-L-methionine  (cytosol)
   KEGG R00175

172. stearoyl-cardiolipin synthase (rxn10336_c0)
   2 Phosphatidylglycerol dioctadecanoyl → Glycerol + Stearoylcardiolipin (B. subtilis)  (cytosol)

173. Adenosine 3',5'-bisphosphate 3'-phosphohydrolase (rxn00137_c0), EC 3.1.3.7
   H2O + Adenosine 3-5-bisphosphate → Phosphate + AMP  (cytosol)
   KEGG R00188

174. menaquinone biosynthesis protein-related (rxn04675_c0), EC 2.5.1.64, 4.1.1.71, 4.1.3.-
   2-Oxoglutarate + H+ + Isochorismate → CO2 + Pyruvate + SHCHC  (cytosol)

175. rxn12008 (rxn12008_c0), EC 2.5.1.-
   Isopentenyldiphosphate + all-trans-Heptaprenyl diphosphate → PPi + H+ + Farnesylfarnesylgeraniol  (cytosol)
   KEGG R05611

176. 4-hydroxy-benzyl-alcohol dehydrogenase (rxn12239_c0)
   NAD + 4-Hydroxy-benzylalcohol → NADH + H+ + p-Hydroxybenzaldehyde  (cytosol)